KBase model GCF_000093085.1: Transport, Inner Membrane
Organism: [Bacillus] selenitireducens MLS10
39 reactions and 44 genes.
The model file names no subsystems; reactions are grouped by the subsystem or pathway that their identifiers have in BiGG, VMH, KEGG or MetaCyc, so a group may be only a fragment of its pathway.

1. Cob(1)alamin transport via ABC system (rxn10147_c0), EC 3.6.3.33
   H2O [cytosol] + ATP [cytosol] + Cbl [extracellular space] -> ADP [cytosol] + Phosphate [cytosol] + H+ [cytosol] + Cbl [cytosol]
   Genes: BSEL_RS14725 and BSEL_RS14735 and BSEL_RS14730

2. D-glucosamine transport via PEP:Pyr PTS (rxn05569_c0)
   Phosphoenolpyruvate [cytosol] + GLUM [extracellular space] <-> Pyruvate [cytosol] + D-Glucosamine phosphate [cytosol]
   Genes: BSEL_RS07290

3. D-fructose transport via PEP:Pyr PTS (rxn05560_c0)
   Phosphoenolpyruvate [cytosol] + D-Fructose [extracellular space] <-> Pyruvate [cytosol] + D-fructose-1-phosphate [cytosol]
   Genes: BSEL_RS07290 and BSEL_RS04805

4. mannitol transport via PEP:Pyr PTS (rxn05617_c0)
   Phosphoenolpyruvate [cytosol] + D-Mannitol [extracellular space] <-> Pyruvate [cytosol] + D-mannitol-1-phosphate [cytosol]
   Genes: BSEL_RS07290

5. maltose transport via PEP:Pyr PTS (rxn05607_c0)
   Phosphoenolpyruvate [cytosol] + Maltose [extracellular space] <-> Pyruvate [cytosol] + maltose-6-phosphate [cytosol]
   Genes: BSEL_RS07290 and BSEL_RS13045

6. sucrose transport via PEP:Pyr PTS (rxn05655_c0)
   Phosphoenolpyruvate [cytosol] + Sucrose [extracellular space] <-> Pyruvate [cytosol] + 6-Phosphosucrose [cytosol]
   Genes: BSEL_RS07290 and BSEL_RS02660

7. Galactitol transport via PEP:Pyr PTS (rxn05567_c0)
   Phosphoenolpyruvate [cytosol] + Dulcose [extracellular space] <-> Pyruvate [cytosol] + Galactitol 1-phosphate [cytosol]
   Genes: BSEL_RS07290

8. N-Acetyl-D-glucosamine transport via PEP:Pyr PTS (rxn05485_c0)
   Phosphoenolpyruvate [cytosol] + N-Acetyl-D-glucosamine [extracellular space] <-> Pyruvate [cytosol] + N-Acetyl-D-glucosamine 6-phosphate [cytosol]
   Genes: BSEL_RS07290

9. arbutin transport via PEP:Pyr PTS (rxn05501_c0)
   Phosphoenolpyruvate [cytosol] + Ursin [extracellular space] <-> Pyruvate [cytosol] + Arbutin-6P [cytosol]
   Genes: BSEL_RS07290

10. D-sorbitol transport via PEP:Pyr PTS (rxn10184_c0)
   Phosphoenolpyruvate [cytosol] + Sorbitol [extracellular space] <-> Pyruvate [cytosol] + Sorbitol 6-phosphate [cytosol]
   Genes: BSEL_RS07290

11. D-mannose transport via PEP:Pyr PTS (rxn05610_c0)
   Phosphoenolpyruvate [cytosol] + D-Mannose [extracellular space] <-> Pyruvate [cytosol] + D-mannose-6-phosphate [cytosol]
   Genes: BSEL_RS07290

12. D-glucose transport via PEP:Pyr PTS (rxn05226_c0)
   D-Glucose [extracellular space] + Phosphoenolpyruvate [cytosol] <-> Pyruvate [cytosol] + D-glucose-6-phosphate [cytosol]
   Genes: BSEL_RS05535 or (BSEL_RS07290 and BSEL_RS05535) or BSEL_RS13045

13. trehalose transport via PEP:Pyr PTS (rxn02005_c0)
   Phosphoenolpyruvate [cytosol] + TRHL [extracellular space] <-> Pyruvate [cytosol] + Trehalose 6-phosphate [cytosol]
   Genes: BSEL_RS07290 and BSEL_RS12745

14. ATP phosphohydrolase (glycerol-3-phosphate-importing) (rxn05158_c0), EC 3.6.3.20, 7.6.2.j
   H2O [cytosol] + ATP [cytosol] + Glycerol-3-phosphate [extracellular space] -> ADP [cytosol] + Phosphate [cytosol] + H+ [cytosol] + Glycerol-3-phosphate [cytosol]
   Genes: BSEL_RS14755 or BSEL_RS14740 or BSEL_RS14745 or BSEL_RS14750

15. Na+/glutamate symport (rxn05298_c0)
   L-Glutamate [extracellular space] + Na+ [extracellular space] <-> L-Glutamate [cytosol] + Na+ [cytosol]
   Genes: BSEL_RS09500

16. nonpolar-amino-acid-transporting ATPase (rxn05161_c0), EC 3.6.3.22
   H2O [cytosol] + ATP [cytosol] + L-Leucine [extracellular space] -> ADP [cytosol] + Phosphate [cytosol] + H+ [cytosol] + L-Leucine [cytosol]
   Genes: BSEL_RS13215

17. nonpolar-amino-acid-transporting ATPase (rxn05219_c0), EC 3.6.3.22
   H2O [cytosol] + ATP [cytosol] + L-Methionine [extracellular space] -> ADP [cytosol] + Phosphate [cytosol] + L-Methionine [cytosol] + H+ [cytosol]
   Genes: BSEL_RS05910 and BSEL_RS05905

18. ethanesulfonate transport via ABC system (rxn05552_c0)
   H2O [cytosol] + ATP [cytosol] + ethanesulfonate [extracellular space] -> ADP [cytosol] + Phosphate [cytosol] + H+ [cytosol] + ethanesulfonate [cytosol]
   Genes: BSEL_RS13660

19. ATP phosphohydrolase (taurine-importing) (rxn05172_c0), EC 3.6.3.36, 3.A.1.17.-
   H2O [cytosol] + ATP [cytosol] + Taurine [extracellular space] -> ADP [cytosol] + Phosphate [cytosol] + H+ [cytosol] + Taurine [cytosol]
   Genes: BSEL_RS13660

20. spermidine transport via ABC system (rxn05175_c0), EC 3.6.3.31
   H2O [cytosol] + ATP [cytosol] + Spermidine [extracellular space] -> ADP [cytosol] + Phosphate [cytosol] + H+ [cytosol] + Spermidine [cytosol]
   Genes: BSEL_RS05765

21. D-methionine transport via ABC system (rxn05183_c0), EC 7.4.2.j
   H2O [cytosol] + ATP [cytosol] + D-Methionine [extracellular space] -> ADP [cytosol] + Phosphate [cytosol] + H+ [cytosol] + D-Methionine [cytosol]
   Genes: BSEL_RS05910 and BSEL_RS05905

22. putrescine transport via ABC system (rxn05163_c0), EC 3.6.3.31
   H2O [cytosol] + ATP [cytosol] + Putrescine [extracellular space] -> ADP [cytosol] + Phosphate [cytosol] + H+ [cytosol] + Putrescine [cytosol]
   Genes: BSEL_RS05765

23. 3-phenylpropionate transport via proton symport, reversible (rxn10133_c0)
   H+ [extracellular space] + Phenylpropanoate [extracellular space] <-> H+ [cytosol] + Phenylpropanoate [cytosol]
   Genes: BSEL_RS06475

24. L-arabinose transport via ABC system (rxn05173_c0)
   H2O [cytosol] + ATP [cytosol] + L-Arabinose [extracellular space] -> ADP [cytosol] + Phosphate [cytosol] + H+ [cytosol] + L-Arabinose [cytosol]
   Genes: BSEL_RS12705 or (BSEL_RS01790 and BSEL_RS01795)

25. ATP phosphohydrolase (disaccharide-importing) (rxn05608_c0), EC 3.6.3.18
   H2O [cytosol] + ATP [cytosol] + Amylotriose [extracellular space] -> ADP [cytosol] + Phosphate [cytosol] + H+ [cytosol] + Amylotriose [cytosol]
   Genes: BSEL_RS07535 and BSEL_RS07550 and BSEL_RS07785 and BSEL_RS07795 and BSEL_RS07790 and BSEL_RS07545

26. Maltose-ABC transport (rxn05170_c0), EC 3.6.3.18, 3.6.3.19, 3.A.1.1.-
   H2O [cytosol] + ATP [cytosol] + Maltose [extracellular space] -> ADP [cytosol] + Phosphate [cytosol] + H+ [cytosol] + Maltose [cytosol]
   Genes: BSEL_RS12705 or (BSEL_RS07535 and BSEL_RS07550 and BSEL_RS07785 and BSEL_RS07795 and BSEL_RS07790 and BSEL_RS07545)

27. Isethionate transport via ABC system (rxn05594_c0)
   H2O [cytosol] + ATP [cytosol] + Isethionate [extracellular space] -> ADP [cytosol] + Phosphate [cytosol] + H+ [cytosol] + Isethionate [cytosol]
   Genes: BSEL_RS13660

28. butanesulfonate transport via ABC system (rxn05512_c0)
   H2O [cytosol] + ATP [cytosol] + butanesulfonate [extracellular space] -> ADP [cytosol] + Phosphate [cytosol] + H+ [cytosol] + butanesulfonate [cytosol]
   Genes: BSEL_RS13660

29. Glycine betaine transport via ABC system (rxn05181_c0), EC 3.A.1.12.-
   H2O [cytosol] + ATP [cytosol] + BET [extracellular space] -> ADP [cytosol] + Phosphate [cytosol] + H+ [cytosol] + BET [cytosol]
   Genes: (BSEL_RS01870 and BSEL_RS00940 and BSEL_RS01875 and BSEL_RS09805 and BSEL_RS07145 and BSEL_RS01880) or BSEL_RS09810 or (BSEL_RS01880 and BSEL_RS09805)

30. nonpolar-amino-acid-transporting ATPase (rxn05165_c0), EC 3.6.3.22
   H2O [cytosol] + ATP [cytosol] + L-Proline [extracellular space] -> ADP [cytosol] + Phosphate [cytosol] + H+ [cytosol] + L-Proline [cytosol]
   Genes: BSEL_RS09810

31. monosaccharide-transporting ATPase (rxn05160_c0), EC 3.6.3.17
   H2O [cytosol] + ATP [cytosol] + D-Ribose [extracellular space] -> ADP [cytosol] + Phosphate [cytosol] + H+ [cytosol] + D-Ribose [cytosol]
   Genes: BSEL_RS15805 and BSEL_RS04705 and BSEL_RS04710 and BSEL_RS04700 and BSEL_RS15800 and BSEL_RS04715

32. Crotono-betaine ABC transport (rxn05192_c0)
   H2O [cytosol] + ATP [cytosol] + crotonobetaine [extracellular space] -> ADP [cytosol] + Phosphate [cytosol] + H+ [cytosol] + crotonobetaine [cytosol]
   Genes: BSEL_RS01870 and BSEL_RS00940 and BSEL_RS01875 and BSEL_RS09805 and BSEL_RS07145 and BSEL_RS01880

33. sulfoacetate transport via ABC system (rxn05656_c0)
   H2O [cytosol] + ATP [cytosol] + Sulfoacetate [extracellular space] -> ADP [cytosol] + Phosphate [cytosol] + H+ [cytosol] + Sulfoacetate [cytosol]
   Genes: BSEL_RS13660

34. maltohexaose transport via ABC system (rxn10174_c0)
   H2O [cytosol] + ATP [cytosol] + Maltohexaose [extracellular space] -> ADP [cytosol] + Phosphate [cytosol] + H+ [cytosol] + Maltohexaose [cytosol]
   Genes: (BSEL_RS07790 and BSEL_RS07545) or (BSEL_RS07550 and BSEL_RS07795) or (BSEL_RS07535 and BSEL_RS07785)

35. nonpolar-amino-acid-transporting ATPase (rxn05179_c0), EC 3.6.3.22
   H2O [cytosol] + ATP [cytosol] + L-Isoleucine [extracellular space] -> ADP [cytosol] + Phosphate [cytosol] + H+ [cytosol] + L-Isoleucine [cytosol]
   Genes: BSEL_RS13215

36. methanesulfonate transport via ABC system (rxn05621_c0)
   H2O [cytosol] + ATP [cytosol] + methanesulfonate [extracellular space] -> ADP [cytosol] + Phosphate [cytosol] + H+ [cytosol] + methanesulfonate [cytosol]
   Genes: BSEL_RS13660

37. ATP phosphohydrolase (polar-amino-acid-importing) (rxn05155_c0), EC 3.6.3.21, 7.4.2.1
   H2O [cytosol] + ATP [cytosol] + L-Glutamine [extracellular space] -> ADP [cytosol] + Phosphate [cytosol] + L-Glutamine [cytosol] + H+ [cytosol]
   Genes: BSEL_RS13080 and BSEL_RS13085

38. nonpolar-amino-acid-transporting ATPase (rxn05168_c0), EC 3.6.3.22
   H2O [cytosol] + ATP [cytosol] + L-Valine [extracellular space] -> ADP [cytosol] + Phosphate [cytosol] + H+ [cytosol] + L-Valine [cytosol]
   Genes: BSEL_RS13215

39. D-Glucose-ABC transport (rxn05147_c0), EC 7.5.2.-
   H2O [cytosol] + ATP [cytosol] + D-Glucose [extracellular space] -> ADP [cytosol] + Phosphate [cytosol] + D-Glucose [cytosol] + H+ [cytosol]
   Genes: BSEL_RS12705